One subsystem of KBase model GCF_000006965.1, a genome-scale metabolic model of Sinorhizobium meliloti 1021: 4 reactions and 6 genes.
The model file names no subsystems; reactions are grouped by the subsystem or pathway that their identifiers have in BiGG, VMH, KEGG or MetaCyc, so a group may be only a fragment of its pathway.

1. 2C-methyl-D-erythritol 2,4 cyclodiphosphate dehydratase
   NADH + H+ + 2-C-methyl-D-erythritol2-4-cyclodiphosphate -> H2O + NAD + 1-Hydroxy-2-methyl-2-butenyl 4-diphosphate  (cytosol)
   Genes: SMc03888

2. S-adenosylmethione:2-demethylmenaquinone methyltransferase
   S-Adenosyl-L-methionine + 2-Demethylmenaquinone 8 -> S-Adenosyl-homocysteine + H+ + Menaquinone 8  (cytosol)
   Genes: SMc01426

3. Cobalt-precorrin-2 C(20)-methyltransferase, EC 2.1.1.151
   S-Adenosyl-L-methionine + 2 H+ + Cobalt-precorrin 2 <-> S-Adenosyl-homocysteine + Cobalt-precorrin 3  (cytosol)
   Genes: SMc03191

4. thiazole phosphate synthesis
   ATP + L-Tyrosine + L-Cysteine + 1-deoxy-D-xylulose5-phosphate -> H2O + CO2 + PPi + AMP + L-Alanine + 2 H+ + 4-Methyl-5--2-phosphoethyl-thiazole + 4-Hydroxy-benzylalcohol  (cytosol)
   Genes: SMc00529 and SM_b20617 and SMc00277

Subsystem: Cofactor and Prosthetic Group Biosynthesis